KBase model GCF_000012005.1: Fatty acid biosynthesis
Organism: Shigella dysenteriae Sd197
29 reactions and 12 genes.
The model file names no subsystems; reactions are grouped by the subsystem or pathway that their identifiers have in BiGG, VMH, KEGG or MetaCyc, so a group may be only a fragment of its pathway.

1. biotin-carboxyl-carrier-protein:carbon-dioxide ligase (ADP-forming), EC 6.3.4.14
   ATP + H2CO3 + Holo-[carboxylase] <=> ADP + Phosphate + H+ + Carboxybiotin-carboxyl-carrier protein  (cytosol)
   Genes: SDY_3432 and SDY_3433 and SDY_3755

2. Dodecanoyl-[acyl-carrier protein]:malonyl-CoA C-acyltransferase(decarboxylating, oxoacyl- and enoyl-reducing), EC 1.3.1.9, 2.3.1.86
   NADH + 2 H+ + (2E)-Dodecenoyl-[acp] => NAD + Dodecanoyl-ACP  (cytosol)
   Genes: SDY_1368

3. dodecanoyl-[acyl-carrier-protein]:malonyl-[acyl-carrier-protein] C-acyltransferase (decarboxylating), EC 2.3.1.179, 2.3.1.180, 2.3.1.41
   Dodecanoyl-ACP + Malonyl-acyl-carrierprotein- => CO2 + 3-oxotetradecanoyl-acp + ACP  (cytosol)
   Genes: (SDY_2055 and SDY_2059) or SDY_2522

4. (3R)-3-Hydroxytetradecanoyl-[acyl-carrier-protein]:NADP+ oxidoreductase, EC 1.1.1.100, 2.3.1.85, 2.3.1.86
   NADP + HMA <=> NADPH + 3-oxotetradecanoyl-acp  (cytosol)
   Genes: SDY_2057

5. [Acyl-carrier-protein] acetyltransferase
   CoA + H+ + hexadecanoyl-acp <=> Palmitoyl-CoA + ACP  (cytosol)
   Genes: SDY_2058

6. Malonyl-CoA:[acyl-carrier-protein] S-malonyltransferase, EC 2.3.1.39, 2.3.1.85, 2.3.1.86
   H+ + Malonyl-CoA + ACP <=> CoA + Malonyl-acyl-carrierprotein-  (cytosol)
   Genes: SDY_2058

7. butyryl-[acyl-carrier protein]:malonyl-[acyl-carrier-protein] C-acyltransferase (decarboxylating), EC 2.3.1.179, 2.3.1.180, 2.3.1.41
   Butyryl-ACP + Malonyl-acyl-carrierprotein- => CO2 + 3-Oxohexanoyl-[acp] + ACP  (cytosol)
   Genes: (SDY_2055 and SDY_2059) or SDY_2522

8. (3R)-3-Hydroxyhexanoyl-[acyl-carrier-protein]:NADP+ oxidoreductase, EC 1.1.1.100, 2.3.1.85, 2.3.1.86
   NADP + D-3-Hydroxyhexanoyl-[acp] <=> NADPH + 3-Oxohexanoyl-[acp]  (cytosol)
   Genes: SDY_2057

9. acetyl-CoA:[acyl-carrier-protein] S-acetyltransferase, EC 2.3.1.179, 2.3.1.180, 2.3.1.38
   Acetyl-CoA + ACP <=> CoA + Acetyl-ACP  (cytosol)
   Genes: SDY_2055 and SDY_2059

10. Acyl-[acyl-carrier-protein]:malonyl-[acyl-carrier-protein] C-acyltransferase (decarboxylating), EC 2.3.1.179, 2.3.1.180, 2.3.1.41
   Malonyl-acyl-carrierprotein- + Acetyl-ACP => CO2 + Acetoacetyl-ACP + ACP  (cytosol)
   Genes: (SDY_2055 and SDY_2059) or SDY_2522

11. (3R)-3-Hydroxybutanoyl-[acyl-carrier protein]:NADP+ oxidoreductase, EC 1.1.1.100, 2.3.1.85, 2.3.1.86
   NADP + (R)-3-Hydroxybutanoyl-[acyl-carrier protein] <=> NADPH + Acetoacetyl-ACP  (cytosol)
   Genes: SDY_2057

12. fatty-acyl-ACP synthase (n-C14:0ACP), mitochondrial
   H2O + 2 NADP + CO2 + Myristoyl-ACP + ACP => 2 NADPH + 2 H+ + Dodecanoyl-ACP + Malonyl-acyl-carrierprotein-  (cytosol)

13. hexanoyl-[acyl-carrier protein]:malonyl-[acyl-carrier-protein] C-acyltransferase (decarboxylating), EC 2.3.1.179, 2.3.1.180, 2.3.1.41
   H+ + Hexanoyl-ACP + Malonyl-acyl-carrierprotein- => CO2 + 3-oxooctanoyl-acp + ACP  (cytosol)
   Genes: (SDY_2055 and SDY_2059) or SDY_2522

14. (3R)-3-Hydroxyoctanoyl-[acyl-carrier-protein]:NADP+ oxidoreductase, EC 1.1.1.100, 2.3.1.85, 2.3.1.86
   NADP + (R)-3-Hydroxyoctanoyl-[acyl-carrier protein] <=> NADPH + H+ + 3-oxooctanoyl-acp  (cytosol)
   Genes: SDY_2057

15. Decanoyl-[acyl-carrier protein]:malonyl-[acyl-carrier-protein] C-acyltransferase (decarboxylating), EC 2.3.1.179, 2.3.1.180, 2.3.1.41
   Decanoyl-ACP + Malonyl-acyl-carrierprotein- => CO2 + 3-oxododecanoyl-acp + ACP  (cytosol)
   Genes: (SDY_2055 and SDY_2059) or SDY_2522

16. (3R)-3-Hydroxydodecanoyl-[acyl-carrier-protein]:NADP+ oxidoreductase, EC 1.1.1.100, 2.3.1.85, 2.3.1.86
   NADP + D-3-Hydroxydodecanoyl-[acp] <=> NADPH + 3-oxododecanoyl-acp  (cytosol)
   Genes: SDY_2057

17. Tetradecanoyl-[acyl-carrier protein]:malonyl-[acyl-carrier-protein] C-acyltransferase (decarboxylating), EC 2.3.1.179, 2.3.1.180, 2.3.1.41
   Myristoyl-ACP + Malonyl-acyl-carrierprotein- => CO2 + 3-oxohexadecanoyl-acp + ACP  (cytosol)
   Genes: (SDY_2055 and SDY_2059) or SDY_2522

18. (3R)-3-Hydroxypalmitoyl-[acyl-carrier-protein]:NADP+ oxidoreductase, EC 1.1.1.100, 2.3.1.85, 2.3.1.86
   NADP + R-3-hydroxypalmitoyl-acyl-carrierprotein- <=> NADPH + 3-oxohexadecanoyl-acp  (cytosol)
   Genes: SDY_2057

19. Octanoyl-[acyl-carrier protein]:malonyl-[acyl-carrier-protein] C-acyltransferase (decarboxylating), EC 2.3.1.179, 2.3.1.180, 2.3.1.41
   Octanoyl-ACP + Malonyl-acyl-carrierprotein- => CO2 + 3-oxodecanoyl-acp + ACP  (cytosol)
   Genes: (SDY_2055 and SDY_2059) or SDY_2522

20. (3R)-3-Hydroxydecanoyl-[acyl-carrier-protein]:NADP+ oxidoreductase, EC 1.1.1.100, 2.3.1.85, 2.3.1.86
   NADP + (R)-3-Hydroxydecanoyl-[acyl-carrier protein] <=> NADPH + H+ + 3-oxodecanoyl-acp  (cytosol)
   Genes: SDY_2057

21. Decanoyl-[acyl-carrier protein]:malonyl-CoA C-acyltransferase(decarboxylating, oxoacyl- and enoyl-reducing), EC 1.3.1.9, 2.3.1.86
   NADH + 2 H+ + (2E)-Decenoyl-[acp] => NAD + Decanoyl-ACP  (cytosol)
   Genes: SDY_1368

22. Butyryl-[acyl-carrier protein]:malonyl-CoA C-acyltransferase(decarboxylating, oxoacyl- and enoyl-reducing), EC 1.3.1.9, 2.3.1.86
   NADH + 2 H+ + But-2-enoyl-[acyl-carrier protein] => NAD + Butyryl-ACP  (cytosol)
   Genes: SDY_1368

23. rxn07579, EC 1.3.1.-, 1.3.1.9
   NADH + H+ + (2E)-Octadecenoyl-[acp] <=> NAD + Stearoyl-[acyl-carrier protein]  (cytosol)
   Genes: SDY_1368

24. fatty-acid--CoA ligase (hexadecenoate), peroxisomal
   ATP + CoA + hexadecenoate => PPi + AMP + Hexadecenoyl-CoA  (cytosol)
   Genes: SDY_3090 and SDY_1709 and SDY_3089

25. Octanoyl-[acyl-carrier protein]:malonyl-CoA C-acyltransferase(decarboxylating, oxoacyl- and enoyl-reducing), EC 1.3.1.9, 2.3.1.86
   NADH + H+ + (2E)-Octenoyl-[acp] => NAD + Octanoyl-ACP  (cytosol)
   Genes: SDY_1368

26. Palmitate:CoA ligase (AMP-forming), EC 6.2.1.3
   ATP + CoA + Palmitate => PPi + AMP + H+ + Palmitoyl-CoA  (cytosol)
   Genes: SDY_3090 and SDY_1709 and SDY_3089

27. Hexadecanoyl-[acyl-carrier protein]:malonyl-CoA C-acyltransferase(decarboxylating, oxoacyl- and enoyl-reducing), EC 1.3.1.9, 2.3.1.86
   NADH + H+ + (2E)-Hexadecenoyl-[acp] => NAD + hexadecanoyl-acp  (cytosol)
   Genes: SDY_1368

28. Tetradecanoyl-[acyl-carrier protein]:malonyl-CoA C-acyltransferase(decarboxylating, oxoacyl- and enoyl-reducing), EC 1.3.1.9, 2.3.1.86
   NADH + 2 H+ + (2E)-Tetradecenoyl-[acp] => NAD + Myristoyl-ACP  (cytosol)
   Genes: SDY_1368

29. Hexanoyl-[acyl-carrier protein]:malonyl-CoA C-acyltransferase(decarboxylating, oxoacyl- and enoyl-reducing), EC 1.3.1.9, 2.3.1.86
   NADH + H+ + (2E)-Hexenoyl-[acp] => NAD + Hexanoyl-ACP  (cytosol)
   Genes: SDY_1368